Peptidoglycan biosynthesis - Lacticaseibacillus paracasei BD-II
KEGG pathway lcs00550
Organism: Lacticaseibacillus paracasei BD-II (Prokaryotes > Bacteria > Bacilli > Lacticaseibacillus)
The steps and any description are KEGG's general ones. This genome's genes are matched to them by orthology.
Class: Metabolism > Glycan biosynthesis and metabolism

Reactions:
- UDP-N-acetyl-alpha-D-glucosamine => UDP-N-acetyl-3-(1-carboxyvinyl)-D-glucosamine. Phosphoenolpyruvate + UDP-N-acetyl-alpha-D-glucosamine <=> UDP-N-acetyl-3-(1-carboxyvinyl)-D-glucosamine + Orthophosphate (R00660, EC 2.5.1.7). Catalysed by UDP-N-acetylglucosamine 1-carboxyvinyltransferase: murA (LCBD_2748).
- UDP-N-acetyl-3-(1-carboxyvinyl)-D-glucosamine => UDP-N-acetylmuramate. UDP-N-acetylmuramate + NAD+ <=> UDP-N-acetyl-3-(1-carboxyvinyl)-D-glucosamine + NADH + H+ (R03191, EC 1.3.1.98). Catalysed by UDP-N-acetylmuramate dehydrogenase: murB (LCBD_1149).
- UDP-N-acetylmuramate => UDP-N-acetylmuramoyl-L-alanine. ATP + UDP-N-acetylmuramate + L-Alanine <=> ADP + Orthophosphate + UDP-N-acetylmuramoyl-L-alanine (R03193, EC 6.3.2.8). Catalysed by UDP-N-acetylmuramate--alanine ligase: murC (LCBD_1907).
- UDP-N-acetylmuramoyl-L-alanine => UDP-N-acetylmuramoyl-L-alanyl-D-glutamate. ATP + UDP-N-acetylmuramoyl-L-alanine + D-Glutamate <=> ADP + Orthophosphate + UDP-N-acetylmuramoyl-L-alanyl-D-glutamate (R02783, EC 6.3.2.9). Catalysed by UDP-N-acetylmuramoylalanine--D-glutamate ligase: LCBD_1478.
- UDP-N-acetylmuramoyl-L-alanyl-gamma-D-glutamyl-L-lysine + D-Alanyl-D-alanine => UDPMurNAc(oyl-L-Ala-D-gamma-Glu-L-Lys-D-Ala-D-Ala). ATP + UDP-N-acetylmuramoyl-L-alanyl-gamma-D-glutamyl-L-lysine + D-Alanyl-D-alanine <=> ADP + Orthophosphate + UDPMurNAc(oyl-L-Ala-D-gamma-Glu-L-Lys-D-Ala-D-Ala) (R04573, EC 6.3.2.10). Catalysed by UDP-N-acetylmuramoyl-tripeptide--D-alanyl-D-alanine ligase: LCBD_2741.
- UDPMurNAc(oyl-L-Ala-D-gamma-Glu-L-Lys-D-Ala-D-Ala) + di-trans,poly-cis-Undecaprenyl phosphate => MurAc(oyl-L-Ala-D-gamma-Glu-L-Lys-D-Ala-D-Ala)-diphospho-undecaprenol. UDPMurNAc(oyl-L-Ala-D-gamma-Glu-L-Lys-D-Ala-D-Ala) + di-trans,poly-cis-Undecaprenyl phosphate <=> UMP + MurAc(oyl-L-Ala-D-gamma-Glu-L-Lys-D-Ala-D-Ala)-diphospho-undecaprenol (R05629, EC 2.7.8.13). Catalysed by phospho-N-acetylmuramoyl-pentapeptide-transferase: LCBD_1477.
- MurAc(oyl-L-Ala-D-gamma-Glu-L-Lys-D-Ala-D-Ala)-diphospho-undecaprenol => Undecaprenyl-diphospho-N-acetylmuramoyl-(N-acetylglucosamine)-L-alanyl-gamma-D-glutamyl-L-lysyl-D-alanyl-D-alanine. MurAc(oyl-L-Ala-D-gamma-Glu-L-Lys-D-Ala-D-Ala)-diphospho-undecaprenol + UDP-N-acetyl-alpha-D-glucosamine <=> Undecaprenyl-diphospho-N-acetylmuramoyl-(N-acetylglucosamine)-L-alanyl-gamma-D-glutamyl-L-lysyl-D-alanyl-D-alanine + UDP (R05662, EC 2.4.1.227). Catalysed by UDP-N-acetylglucosamine--N-acetylmuramyl-(pentapeptide) pyrophosphoryl-undecaprenol N-acetylglucosamine transferase: LCBD_1479.
- Undecaprenyl-diphospho-N-acetylmuramoyl-(N-acetylglucosamine)-L-alanyl-gamma-D-glutamyl-L-lysyl-D-alanyl-D-alanine => Undecaprenyl-diphospho-N-acetylmuramoyl-(N-acetylglucosamine)-L-alanyl-D-isoglutaminyl-L-lysyl-D-alanyl-D-alanine. ATP + Undecaprenyl-diphospho-N-acetylmuramoyl-(N-acetylglucosamine)-L-alanyl-gamma-D-glutamyl-L-lysyl-D-alanyl-D-alanine + Ammonia <=> ADP + Orthophosphate + Undecaprenyl-diphospho-N-acetylmuramoyl-(N-acetylglucosamine)-L-alanyl-D-isoglutaminyl-L-lysyl-D-alanyl-D-alanine (R05030, EC 6.3.5.13). Catalysed by lipid II isoglutaminyl synthase (glutamine-hydrolysing): LCBD_0197; lipid II isoglutaminyl synthase (glutamine-hydrolysing): LCBD_1352.
- UDP-N-acetylmuramoyl-L-alanyl-gamma-D-glutamyl-meso-2,6-diaminopimelate + D-Alanyl-D-alanine => UDP-N-acetylmuramoyl-L-alanyl-D-glutamyl-6-carboxy-L-lysyl-D-alanyl-D-alanine. ATP + UDP-N-acetylmuramoyl-L-alanyl-gamma-D-glutamyl-meso-2,6-diaminopimelate + D-Alanyl-D-alanine <=> ADP + Orthophosphate + UDP-N-acetylmuramoyl-L-alanyl-D-glutamyl-6-carboxy-L-lysyl-D-alanyl-D-alanine (R04617, EC 6.3.2.10). Catalysed by UDP-N-acetylmuramoyl-tripeptide--D-alanyl-D-alanine ligase: LCBD_2741.
- UDP-N-acetylmuramoyl-L-alanyl-D-glutamyl-6-carboxy-L-lysyl-D-alanyl-D-alanine + di-trans,poly-cis-Undecaprenyl phosphate => Undecaprenyl-diphospho-N-acetylmuramoyl-L-alanyl-D-glutamyl-meso-2,6-diaminopimeloyl-D-alanyl-D-alanine. UDP-N-acetylmuramoyl-L-alanyl-D-glutamyl-6-carboxy-L-lysyl-D-alanyl-D-alanine + di-trans,poly-cis-Undecaprenyl phosphate <=> UMP + Undecaprenyl-diphospho-N-acetylmuramoyl-L-alanyl-D-glutamyl-meso-2,6-diaminopimeloyl-D-alanyl-D-alanine (R05630, EC 2.7.8.13). Catalysed by phospho-N-acetylmuramoyl-pentapeptide-transferase: LCBD_1477.
- Undecaprenyl-diphospho-N-acetylmuramoyl-L-alanyl-D-glutamyl-meso-2,6-diaminopimeloyl-D-alanyl-D-alanine => Undecaprenyl-diphospho-N-acetylmuramoyl-(N-acetylglucosamine)-L-alanyl-D-glutamyl-meso-2,6-diaminopimeloyl-D-alanyl-D-alanine. Undecaprenyl-diphospho-N-acetylmuramoyl-L-alanyl-D-glutamyl-meso-2,6-diaminopimeloyl-D-alanyl-D-alanine + UDP-N-acetyl-alpha-D-glucosamine <=> Undecaprenyl-diphospho-N-acetylmuramoyl-(N-acetylglucosamine)-L-alanyl-D-glutamyl-meso-2,6-diaminopimeloyl-D-alanyl-D-alanine + UDP (R05032, EC 2.4.1.227). Catalysed by UDP-N-acetylglucosamine--N-acetylmuramyl-(pentapeptide) pyrophosphoryl-undecaprenol N-acetylglucosamine transferase: LCBD_1479.
- UDP-N-acetyl-3-(1-carboxyvinyl)-D-glucosamine => UDP-N-acetylmuramate. UDP-N-acetylmuramate + NADP+ <=> UDP-N-acetyl-3-(1-carboxyvinyl)-D-glucosamine + NADPH + H+ (R03192, EC 1.3.1.98). Catalysed by UDP-N-acetylmuramate dehydrogenase: murB.
- D-Alanine <=> D-Alanyl-D-alanine. ATP + 2 D-Alanine <=> ADP + Orthophosphate + D-Alanyl-D-alanine (R01150, EC 6.3.2.4). Catalysed by D-alanine-D-alanine ligase: ddl (LCBD_0136).
- di-trans,poly-cis-Undecaprenol => di-trans,poly-cis-Undecaprenyl phosphate. ATP + di-trans,poly-cis-Undecaprenol <=> ADP + di-trans,poly-cis-Undecaprenyl phosphate (R05626, EC 2.7.1.66). Catalysed by undecaprenol kinase: LCBD_1716.
- trans,trans-Farnesyl diphosphate => di-trans,poly-cis-Undecaprenyl diphosphate. trans,trans-Farnesyl diphosphate + 8 Isopentenyl diphosphate <=> di-trans,poly-cis-Undecaprenyl diphosphate + 8 Diphosphate (R06447, EC 2.5.1.31). Catalysed by undecaprenyl diphosphate synthase: uppS (LCBD_1781).
- di-trans,poly-cis-Undecaprenyl diphosphate => di-trans,poly-cis-Undecaprenyl phosphate. di-trans,poly-cis-Undecaprenyl diphosphate + H2O <=> di-trans,poly-cis-Undecaprenyl phosphate + Orthophosphate (R05627, EC 3.6.1.27). Catalysed by undecaprenyl-diphosphatase: LCBD_1002; undecaprenyl-diphosphatase: LCBD_0929.

Other genes on the map:
- LCBD_1685: Membrane carboxypeptidase, penicillin-binding protein [K05366; EC 2.4.99.28, 3.4.16.4]
- pbp2A (LCBD_1922): Membrane carboxypeptidase (Penicillin-binding protein) [K12555; EC 2.4.99.28, 3.4.16.4]
- LCBD_1476: Peptidoglycan glycosyltransferase [K08724]
- LCBD_0210: D-alanyl-D-alanine carboxypeptidase [K07258; EC 3.4.16.4]
- LCBD_0887: hypothetical protein [K03693]
